Carbon metabolism - Pseudoalteromonas shioyasakiensis
KEGG pathway psho01200
Organism: Pseudoalteromonas shioyasakiensis (Prokaryotes > Bacteria > other Gammaproteobacteria > Pseudoalteromonas)
Derived from the reference map by orthology, which does not show that the pathway is active here.
Class: Pathway map

Pentose phosphate pathway (Pentose phosphate cycle) (module M00004, complete in this genome)
1. beta-D-Glucose 6-phosphate => D-Glucono-1,5-lactone 6-phosphate. beta-D-Glucose 6-phosphate + NADP+ <=> D-Glucono-1,5-lactone 6-phosphate + NADPH + H+ (R02736, EC 1.1.1.363, 1.1.1.49). Catalysed by glucose-6-phosphate 1-dehydrogenase: zwf (KQ246_03125). Alternatively: beta-D-Glucose 6-phosphate + NAD+ <=> D-Glucono-1,5-lactone 6-phosphate + NADH + H+ (R10907, EC 1.1.1.363). Catalysed by glucose-6-phosphate 1-dehydrogenase: zwf.
2. D-Glucono-1,5-lactone 6-phosphate => 6-Phospho-D-gluconate. D-Glucono-1,5-lactone 6-phosphate + H2O <=> 6-Phospho-D-gluconate (R02035, EC 3.1.1.31). Catalysed by 6-phosphogluconolactonase: pgl (KQ246_03130); 6-phosphogluconolactonase: KQ246_09935.
3. 6-Phospho-D-gluconate => D-Ribulose 5-phosphate. 6-Phospho-D-gluconate + NADP+ <=> D-Ribulose 5-phosphate + CO2 + NADPH + H+ (R01528, EC 1.1.1.44). Catalysed by 6-phosphogluconate dehydrogenase: gndA (KQ246_05125). Alternatively: 6-Phospho-D-gluconate + NAD+ <=> D-Ribulose 5-phosphate + CO2 + NADH + H+ (R10221, EC 1.1.1.343). Catalysed by 6-phosphogluconate dehydrogenase: gndA.
4. D-Ribulose 5-phosphate <=> D-Xylulose 5-phosphate (R01529, EC 5.1.3.1). Catalysed by ribulose-phosphate 3-epimerase: rpe (KQ246_16785).
5. From the product of step 3: D-Ribulose 5-phosphate <=> D-Ribose 5-phosphate. D-Ribose 5-phosphate <=> D-Ribulose 5-phosphate (R01056, EC 5.3.1.6). Catalysed by ribose 5-phosphate isomerase A: rpiA (KQ246_01140).
6. D-Ribose 5-phosphate + D-Xylulose 5-phosphate <=> Sedoheptulose 7-phosphate + D-Glyceraldehyde 3-phosphate. Sedoheptulose 7-phosphate + D-Glyceraldehyde 3-phosphate <=> D-Ribose 5-phosphate + D-Xylulose 5-phosphate (R01641, EC 2.2.1.1). Catalysed by transketolase: tkt (KQ246_10970), tkt (KQ246_14020).
7. Sedoheptulose 7-phosphate + D-Glyceraldehyde 3-phosphate <=> D-Erythrose 4-phosphate + D-Fructose 6-phosphate (R08575, EC 2.2.1.2). Catalysed by transaldolase: tal (KQ246_14015).
8. D-Erythrose 4-phosphate + D-Xylulose 5-phosphate <=> D-Fructose 6-phosphate + D-Glyceraldehyde 3-phosphate. D-Fructose 6-phosphate + D-Glyceraldehyde 3-phosphate <=> D-Erythrose 4-phosphate + D-Xylulose 5-phosphate (R01067, EC 2.2.1.1). Catalysed by transketolase: tkt.
9. D-Fructose 6-phosphate <=> alpha-D-Glucose 6-phosphate. alpha-D-Glucose 6-phosphate <=> D-Fructose 6-phosphate (R13199, EC 5.3.1.9). Catalysed by glucose-6-phosphate isomerase: pgi (KQ246_03120).
10. alpha-D-Glucose 6-phosphate <=> beta-D-Glucose 6-phosphate (R02739, EC 5.3.1.9). Catalysed by glucose-6-phosphate isomerase: pgi.

Citrate cycle, first carbon oxidation, oxaloacetate => 2-oxoglutarate (module M00010, complete in this genome)
1. Oxaloacetate + Acetyl-CoA <=> Citrate. Citrate + CoA <=> Acetyl-CoA + H2O + Oxaloacetate (R00351, EC 2.3.3.1, 2.3.3.5). Catalysed by citrate synthase: KQ246_06030; 2-methylcitrate synthase: prpC (KQ246_04895).
2. Citrate => Isocitrate. Citrate <=> cis-Aconitate + H2O (R01325, EC 4.2.1.3). Catalysed by aconitate hydratase 2 / 2-methylisocitrate dehydratase: acnB (KQ246_15305); aconitate hydratase A / 2-methylisocitrate dehydratase: acnA (KQ246_15165). Then: Isocitrate <=> cis-Aconitate + H2O (R01900, EC 4.2.1.3). Catalysed by aconitate hydratase 2 / 2-methylisocitrate dehydratase: acnB; aconitate hydratase A / 2-methylisocitrate dehydratase: acnA. Alternatively: Citrate <=> Isocitrate (R01324, EC 4.2.1.3). Catalysed by aconitate hydratase 2 / 2-methylisocitrate dehydratase: acnB; aconitate hydratase A / 2-methylisocitrate dehydratase: acnA.
3. Isocitrate => 2-Oxoglutarate. Isocitrate + NADP+ <=> Oxalosuccinate + NADPH + H+ (R01899, EC 1.1.1.42). Catalysed by isocitrate dehydrogenase: icd (KQ246_04035). Then: Oxalosuccinate <=> 2-Oxoglutarate + CO2 (R00268, EC 1.1.1.42). Catalysed by isocitrate dehydrogenase: icd. Alternatively: Isocitrate + NADP+ <=> 2-Oxoglutarate + CO2 + NADPH + H+ (R00267, EC 1.1.1.42). Catalysed by isocitrate dehydrogenase: icd. Alternatively: Isocitrate + NAD+ <=> 2-Oxoglutarate + CO2 + NADH + H+ (R00709, EC 1.1.1.41). Catalysed by isocitrate dehydrogenase (NAD+): KQ246_17640.

Glyoxylate cycle (module M00012, complete in this genome)
1. Acetyl-CoA + Oxaloacetate <=> Citrate. Reaction R00351 (KQ246_06030, prpC), as in step 1 of module M00010.
2. Citrate => cis-Aconitate. Reaction R01325 (acnB, acnA), as in step 2 of module M00010.
3. cis-Aconitate => Isocitrate. Reaction R01900 (acnB, acnA), as in step 2 of module M00010.
4. Isocitrate => Glyoxylate. Isocitrate <=> Succinate + Glyoxylate (R00479, EC 4.1.3.1). Catalysed by isocitrate/methylisocitrate lyase: KQ246_19190.
5. Acetyl-CoA + Glyoxylate <=> (S)-Malate. (S)-Malate + CoA <=> Acetyl-CoA + H2O + Glyoxylate (R00472, EC 2.3.3.9). Catalysed by malate synthase: KQ246_19185.
6. (S)-Malate <=> Oxaloacetate. (S)-Malate + NAD+ <=> Oxaloacetate + NADH + H+ (R00342, EC 1.1.1.37). Catalysed by malate dehydrogenase: mdh (KQ246_17425).

Entner-Doudoroff pathway, glucose-6P => glyceraldehyde-3P + pyruvate (module M00008, complete in this genome)
1. beta-D-Glucose 6-phosphate => D-Glucono-1,5-lactone 6-phosphate. Reaction R02736 (zwf), as in step 1 of module M00004.
2. D-Glucono-1,5-lactone 6-phosphate => 6-Phospho-D-gluconate. Reaction R02035 (pgl, KQ246_09935), as in step 2 of module M00004.
3. 6-Phospho-D-gluconate => 2-Dehydro-3-deoxy-6-phospho-D-gluconate. 6-Phospho-D-gluconate <=> 2-Dehydro-3-deoxy-6-phospho-D-gluconate + H2O (R02036, EC 4.2.1.12). Catalysed by phosphogluconate dehydratase: edd (KQ246_06430).
4. 2-Dehydro-3-deoxy-6-phospho-D-gluconate <=> D-Glyceraldehyde 3-phosphate + Pyruvate (R05605, EC 4.1.2.14). Catalysed by 2-dehydro-3-deoxyphosphogluconate aldolase / (4S)-4-hydroxy-2-oxoglutarate aldolase: eda (KQ246_06425).

Glycine cleavage system (module M00621, complete in this genome)
1. Glycine + Lipoylprotein <=> [Protein]-S8-aminomethyldihydrolipoyllysine + CO2 (R03425, EC 1.4.4.2). Catalysed by glycine cleavage system P protein (glycine dehydrogenase): gcvP (KQ246_09965).
2. [Protein]-S8-aminomethyldihydrolipoyllysine + Tetrahydrofolate <=> Dihydrolipoylprotein + 5,10-Methylenetetrahydrofolate + Ammonia (R04125, EC 2.1.2.10). Catalysed by glycine cleavage system T protein (aminomethyltransferase): gcvT (KQ246_09975).
3. Dihydrolipoylprotein => Lipoylprotein. Dihydrolipoylprotein + NAD+ <=> Lipoylprotein + NADH + H+ (R03815, EC 1.8.1.4). Catalysed by dihydrolipoyl dehydrogenase: lpdA (KQ246_17390).
4. From the substrate of step 2: Glycine + Tetrahydrofolate => Ammonia + 5,10-Methylenetetrahydrofolate. Glycine + Tetrahydrofolate + NAD+ <=> 5,10-Methylenetetrahydrofolate + Ammonia + CO2 + NADH + H+ (R01221, EC 1.4.1.27). Catalysed by glycine cleavage system P protein (glycine dehydrogenase): gcvP; dihydrolipoyl dehydrogenase: lpdA; glycine cleavage system T protein (aminomethyltransferase): gcvT; glycine cleavage system H protein: gcvH (KQ246_09970).

Serine biosynthesis, glycerate-3P => serine (module M00020, complete in this genome)
1. 3-Phospho-D-glycerate => 3-Phosphonooxypyruvate. 3-Phospho-D-glycerate + NAD+ <=> 3-Phosphonooxypyruvate + NADH + H+ (R01513, EC 1.1.1.95). Catalysed by D-3-phosphoglycerate dehydrogenase / 2-oxoglutarate reductase: serA (KQ246_01135).
2. 3-Phosphonooxypyruvate => O-Phospho-L-serine. O-Phospho-L-serine + 2-Oxoglutarate <=> 3-Phosphonooxypyruvate + L-Glutamate (R04173, EC 2.6.1.52). Catalysed by phosphoserine aminotransferase: serC (KQ246_05930).
3. O-Phospho-L-serine => L-Serine. O-Phospho-L-serine + H2O <=> L-Serine + Orthophosphate (R00582, EC 3.1.3.3). Catalysed by phosphoserine phosphatase: serB (KQ246_10425).

Cysteine biosynthesis, serine => cysteine (module M00021, complete in this genome)
1. L-Serine => O-Acetyl-L-serine. L-Serine + Acetyl-CoA <=> O-Acetyl-L-serine + CoA (R00586, EC 2.3.1.30). Catalysed by serine O-acetyltransferase: cysE (KQ246_10510).
2. O-Acetyl-L-serine + Hydrogen sulfide => L-Cysteine. O-Acetyl-L-serine + Hydrogen sulfide <=> L-Cysteine + Acetate (R00897, EC 2.5.1.47). Catalysed by cysteine synthase: cysK (KQ246_03690).

Phosphate acetyltransferase-acetate kinase pathway, acetyl-CoA => acetate (module M00579, complete in this genome)
1. Acetyl-CoA <=> Acetyl phosphate. Acetyl-CoA + Orthophosphate <=> CoA + Acetyl phosphate (R00230, EC 2.3.1.8). Catalysed by phosphate acetyltransferase: pta (KQ246_04200).
2. Acetyl phosphate <=> Acetate. ATP + Acetate <=> ADP + Acetyl phosphate (R00315, EC 2.7.2.1). Catalysed by acetate kinase: KQ246_04205.

Citrate cycle (TCA cycle, Krebs cycle) (module M00009, partly present)
1. Acetyl-CoA + Oxaloacetate <=> Citrate. Reaction R00351 (KQ246_06030, prpC), as in step 1 of module M00010.
2. Citrate => Isocitrate. Reaction R01325 (acnB, acnA), as in step 2 of module M00010. Then: Reaction R01900 (acnB, acnA), as in step 2 of module M00010. Alternatively: Reaction R01324 (acnB, acnA), as in step 2 of module M00010.
3. Isocitrate => 2-Oxoglutarate. Reaction R01899 (icd), as in step 3 of module M00010. Then: Reaction R00268 (icd), as in step 3 of module M00010. Alternatively: Reaction R00267 (icd), as in step 3 of module M00010. Alternatively: Reaction R00709 (KQ246_17640), as in step 3 of module M00010.
4. 2-Oxoglutarate + Enzyme N6-(lipoyl)lysine => [Dihydrolipoyllysine-residue succinyltransferase] S-succinyldihydrolipoyllysine. 2-Oxoglutarate + Thiamin diphosphate <=> 3-Carboxy-1-hydroxypropyl-ThPP + CO2 (R00621, EC 1.2.4.2). Catalysed by 2-oxoglutarate dehydrogenase E1 component: KQ246_06005. Then: 3-Carboxy-1-hydroxypropyl-ThPP + Enzyme N6-(lipoyl)lysine <=> [Dihydrolipoyllysine-residue succinyltransferase] S-succinyldihydrolipoyllysine + Thiamin diphosphate (R03316, EC 1.2.4.2). Catalysed by 2-oxoglutarate dehydrogenase E1 component: KQ246_06005. Alternatively: 2-Oxoglutarate + Enzyme N6-(lipoyl)lysine <=> [Dihydrolipoyllysine-residue succinyltransferase] S-succinyldihydrolipoyllysine + CO2 (R01700, EC 1.2.4.2). Catalysed by 2-oxoglutarate dehydrogenase E1 component: KQ246_06005.
5. [Dihydrolipoyllysine-residue succinyltransferase] S-succinyldihydrolipoyllysine => Succinyl-CoA + Enzyme N6-(dihydrolipoyl)lysine. Reaction R02570. No gene is listed for this step.
6. Enzyme N6-(dihydrolipoyl)lysine => Enzyme N6-(lipoyl)lysine. Enzyme N6-(dihydrolipoyl)lysine + NAD+ <=> Enzyme N6-(lipoyl)lysine + NADH + H+ (R07618, EC 1.8.1.4). Catalysed by dihydrolipoyl dehydrogenase: lpdA.
7. Succinyl-CoA <=> Succinate. ATP + Succinate + CoA <=> ADP + Orthophosphate + Succinyl-CoA (R00405, EC 6.2.1.5). Catalysed by succinyl-CoA synthetase alpha subunit: sucD (KQ246_05990); succinyl-CoA synthetase beta subunit: sucC (KQ246_05995).
8. Succinate <=> Fumarate. Quinone + Succinate <=> Hydroquinone + Fumarate (R02164, EC 1.3.5.1). Catalysed by succinate dehydrogenase flavoprotein subunit: sdhA (KQ246_06015); succinate dehydrogenase cytochrome b subunit: sdhC (KQ246_06025); succinate dehydrogenase membrane anchor subunit: sdhD (KQ246_06020).
9. Fumarate <=> (S)-Malate. (S)-Malate <=> Fumarate + H2O (R01082, EC 4.2.1.2). Catalysed by fumarate hydratase, class I: KQ246_07670; fumarate hydratase, class II: KQ246_14605.
10. (S)-Malate <=> Oxaloacetate. Reaction R00342 (mdh), as in step 6 of module M00012.

Reductive pentose phosphate cycle (Calvin cycle) (module M00165, partly present)
1. CO2 + D-Ribulose 1,5-bisphosphate => 3-Phospho-D-glycerate. Reaction R00024. No gene is listed for this step.
2. 3-Phospho-D-glycerate <=> 3-Phospho-D-glyceroyl phosphate. Reaction R01512. No gene is listed for this step.
3. 3-Phospho-D-glyceroyl phosphate <=> D-Glyceraldehyde 3-phosphate. D-Glyceraldehyde 3-phosphate + Orthophosphate + NAD+ <=> 3-Phospho-D-glyceroyl phosphate + NADH + H+ (R01061, EC 1.2.1.12). Catalysed by glyceraldehyde 3-phosphate dehydrogenase (phosphorylating): KQ246_03815, gap (KQ246_06420).
4. D-Glyceraldehyde 3-phosphate <=> Glycerone phosphate (R01015, EC 5.3.1.1). Catalysed by triosephosphate isomerase (TIM): tpiA (KQ246_08210).
5. D-Glyceraldehyde 3-phosphate + Glycerone phosphate <=> D-Fructose 1,6-bisphosphate. Reaction R01068. No gene is listed for this step.
6. D-Fructose 1,6-bisphosphate => D-Fructose 6-phosphate. D-Fructose 1,6-bisphosphate + H2O <=> D-Fructose 6-phosphate + Orthophosphate (R00762, EC 3.1.3.11). Catalysed by fructose-1,6-bisphosphatase I: KQ246_11560.
7. D-Fructose 6-phosphate + D-Glyceraldehyde 3-phosphate <=> D-Erythrose 4-phosphate + D-Xylulose 5-phosphate. Reaction R01067 (tkt), as in step 8 of module M00004.
8. D-Erythrose 4-phosphate + Glycerone phosphate => Sedoheptulose 1,7-bisphosphate. Reaction R01829. No gene is listed for this step.
9. From the product of step 7: D-Erythrose 4-phosphate + D-Fructose 6-phosphate <=> Sedoheptulose 7-phosphate + D-Glyceraldehyde 3-phosphate. Reaction R08575 (tal), as in step 7 of module M00004.
10. From the product of step 8: Sedoheptulose 1,7-bisphosphate => Sedoheptulose 7-phosphate. Reaction R01845. No gene is listed for this step.
11. Sedoheptulose 7-phosphate + D-Glyceraldehyde 3-phosphate <=> D-Ribose 5-phosphate + D-Xylulose 5-phosphate. Reaction R01641 (tkt), as in step 6 of module M00004.
12. D-Ribose 5-phosphate <=> D-Ribulose 5-phosphate. Reaction R01056 (rpiA), as in step 5 of module M00004.
13. From the product of step 11: D-Xylulose 5-phosphate <=> D-Ribulose 5-phosphate. Reaction R01529 (rpe), as in step 4 of module M00004.
14. D-Ribulose 5-phosphate => D-Ribulose 1,5-bisphosphate. Reaction R01523. No gene is listed for this step.

Glycolysis (Embden-Meyerhof pathway), glucose => pyruvate (module M00001, partly present)
1. alpha-D-Glucose => alpha-D-Glucose 6-phosphate. ATP + alpha-D-Glucose <=> ADP + alpha-D-Glucose 6-phosphate (R01786, EC 2.7.1.2). Catalysed by glucokinase: glk (KQ246_06440).
2. alpha-D-Glucose 6-phosphate <=> D-Fructose 6-phosphate. Reaction R13199 (pgi), as in step 9 of module M00004.
3. D-Fructose 6-phosphate => D-Fructose 1,6-bisphosphate. ATP + D-Fructose 6-phosphate <=> ADP + D-Fructose 1,6-bisphosphate (R00756, EC 2.7.1.11). Catalysed by ATP-dependent phosphofructokinase / diphosphate-dependent phosphofructokinase: KQ246_18640.
4. D-Fructose 1,6-bisphosphate <=> Glycerone phosphate + D-Glyceraldehyde 3-phosphate. Reaction R01068. No gene is listed for this step.
5. Glycerone phosphate <=> D-Glyceraldehyde 3-phosphate. Reaction R01015 (tpiA), as in step 4 of module M00165.
6. D-Glyceraldehyde 3-phosphate <=> 3-Phospho-D-glyceroyl phosphate. Reaction R01061 (KQ246_03815, gap), as in step 3 of module M00165.
7. 3-Phospho-D-glyceroyl phosphate <=> 3-Phospho-D-glycerate. Reaction R01512. No gene is listed for this step.
8. 3-Phospho-D-glycerate <=> 2-Phospho-D-glycerate. 2-Phospho-D-glycerate <=> 3-Phospho-D-glycerate (R01518, EC 5.4.2.12). Catalysed by 2,3-bisphosphoglycerate-independent phosphoglycerate mutase: gpmM (KQ246_17270).
9. 2-Phospho-D-glycerate <=> Phosphoenolpyruvate. Reaction R00658. No gene is listed for this step.
10. Phosphoenolpyruvate => Pyruvate. Reaction R00200. No gene is listed for this step.

Methylcitrate cycle (module M00982, partly present)
1. Oxaloacetate + Propanoyl-CoA <=> 2-Methylcitrate. 2-Methylcitrate + CoA <=> Propanoyl-CoA + Oxaloacetate + H2O (R00931, EC 2.3.3.5). Catalysed by 2-methylcitrate synthase: prpC.
2. 2-Methylcitrate => 2-Methyl-trans-aconitate. Reaction R11263. No gene is listed for this step.
3. 2-Methyl-trans-aconitate <=> (Z)-But-2-ene-1,2,3-tricarboxylate (R11264, EC 5.3.3.-). Catalysed by 2-methylaconitate isomerase: prpF (KQ246_04905).
4. (Z)-But-2-ene-1,2,3-tricarboxylate <=> (2S,3R)-3-Hydroxybutane-1,2,3-tricarboxylate. (2S,3R)-3-Hydroxybutane-1,2,3-tricarboxylate <=> (Z)-But-2-ene-1,2,3-tricarboxylate + H2O (R04425, EC 4.2.1.99). Catalysed by aconitate hydratase 2 / 2-methylisocitrate dehydratase: acnB; aconitate hydratase A / 2-methylisocitrate dehydratase: acnA.
5. (2S,3R)-3-Hydroxybutane-1,2,3-tricarboxylate <=> Succinate. (2S,3R)-3-Hydroxybutane-1,2,3-tricarboxylate <=> Pyruvate + Succinate (R00409, EC 4.1.3.30). Catalysed by isocitrate/methylisocitrate lyase: KQ246_19190; methylisocitrate lyase: prpB (KQ246_04890).
6. Succinate <=> Fumarate. Reaction R02164 (sdhA, sdhC, sdhD), as in step 8 of module M00009.
7. Fumarate <=> (S)-Malate. Reaction R01082 (KQ246_07670, KQ246_14605), as in step 9 of module M00009.
8. (S)-Malate <=> Oxaloacetate. Reaction R00342 (mdh), as in step 6 of module M00012.

C4-dicarboxylic acid cycle, phosphoenolpyruvate carboxykinase type (module M00170, partly present)
1. Phosphoenolpyruvate => Oxaloacetate. Orthophosphate + Oxaloacetate <=> H2O + Phosphoenolpyruvate + CO2 (R00345, EC 4.1.1.31). Catalysed by phosphoenolpyruvate carboxylase: ppc (KQ246_18585).
2. Oxaloacetate <=> L-Aspartate. Reaction R00355. No gene is listed for this step.
3. L-Aspartate <=> Oxaloacetate. Reaction R00355. No gene is listed for this step.
4. Oxaloacetate => Phosphoenolpyruvate. ATP + Oxaloacetate <=> ADP + Phosphoenolpyruvate + CO2 (R00341, EC 4.1.1.49). Catalysed by phosphoenolpyruvate carboxykinase (ATP): KQ246_15615.

Further reactions
Acetyl-CoA => Malonyl-CoA. ATP + Acetyl-CoA + HCO3- <=> ADP + Orthophosphate + Malonyl-CoA (R00742, EC 6.4.1.2). Catalysed by acetyl-CoA carboxylase, biotin carboxylase subunit: accC (KQ246_12825); acetyl-CoA carboxylase carboxyl transferase subunit alpha: accA (KQ246_08675); acetyl-CoA carboxylase carboxyl transferase subunit beta: accD (KQ246_02635); acetyl-CoA carboxylase biotin carboxyl carrier protein: accB (KQ246_12830).
3-Hydroxypropionyl-CoA => Propenoyl-CoA. 3-Hydroxypropionyl-CoA <=> Propenoyl-CoA + H2O (R03045, EC 4.2.1.17). Catalysed by 3-hydroxyacyl-CoA dehydrogenase / enoyl-CoA hydratase / 3-hydroxybutyryl-CoA epimerase: fadJ (KQ246_02350).
Crotonoyl-CoA <=> (S)-3-Hydroxybutanoyl-CoA. (S)-3-Hydroxybutanoyl-CoA <=> Crotonoyl-CoA + H2O (R03026, EC 4.2.1.17). Catalysed by 3-hydroxyacyl-CoA dehydrogenase / enoyl-CoA hydratase / 3-hydroxybutyryl-CoA epimerase: fadJ.
(S)-3-Hydroxybutanoyl-CoA <=> Acetoacetyl-CoA. (S)-3-Hydroxybutanoyl-CoA + NAD+ <=> Acetoacetyl-CoA + NADH + H+ (R01975, EC 1.1.1.35). Catalysed by 3-hydroxyacyl-CoA dehydrogenase / enoyl-CoA hydratase / 3-hydroxybutyryl-CoA epimerase: fadJ.
Acetoacetyl-CoA <=> Acetyl-CoA. 2 Acetyl-CoA <=> CoA + Acetoacetyl-CoA (R00238, EC 2.3.1.9). Catalysed by acetyl-CoA C-acetyltransferase: KQ246_05720.
Pyruvate => Phosphoenolpyruvate. ATP + Pyruvate + H2O <=> AMP + Phosphoenolpyruvate + Orthophosphate (R00199, EC 2.7.9.2). Catalysed by pyruvate, water dikinase: ppsA (KQ246_18925).
Hydrogen peroxide => Oxygen. 2 Hydrogen peroxide <=> Oxygen + 2 H2O (R00009, EC 1.11.1.6). Catalysed by catalase: KQ246_04690.
Glycine => L-Serine. 5,10-Methylenetetrahydrofolate + Glycine + H2O <=> Tetrahydrofolate + L-Serine (R00945, EC 2.1.2.1). Catalysed by glycine hydroxymethyltransferase: KQ246_00925.
D-Glycerate => 3-Phospho-D-glycerate. ATP + D-Glycerate <=> ADP + 3-Phospho-D-glycerate (R01514, EC 2.7.1.31). Catalysed by D-glycerate 3-kinase: KQ246_20845.
(S)-Malate <=> Pyruvate. (S)-Malate + NAD+ <=> Pyruvate + CO2 + NADH + H+ (R00214, EC 1.1.1.38). Catalysed by malate dehydrogenase (oxaloacetate-decarboxylating): KQ246_05440.
Acetate => Acetyl-CoA. ATP + Acetate + CoA <=> AMP + Diphosphate + Acetyl-CoA (R00235, EC 6.2.1.1). Catalysed by acetyl-CoA synthetase: acs (KQ246_10845).
10-Formyltetrahydrofolate => 5,10-Methenyltetrahydrofolate. 5,10-Methenyltetrahydrofolate + H2O <=> 10-Formyltetrahydrofolate + H+ (R01655, EC 3.5.4.9). Catalysed by methylenetetrahydrofolate dehydrogenase (NADP+) / methenyltetrahydrofolate cyclohydrolase: folD (KQ246_09155).
5,10-Methenyltetrahydrofolate => 5,10-Methylenetetrahydrofolate. 5,10-Methylenetetrahydrofolate + NADP+ <=> 5,10-Methenyltetrahydrofolate + NADPH (R01220, EC 1.5.1.5). Catalysed by methylenetetrahydrofolate dehydrogenase (NADP+) / methenyltetrahydrofolate cyclohydrolase: folD.
2-Dehydro-3-deoxy-D-gluconate => 2-Dehydro-3-deoxy-6-phospho-D-gluconate. ATP + 2-Dehydro-3-deoxy-D-gluconate <=> ADP + 2-Dehydro-3-deoxy-6-phospho-D-gluconate (R01541, EC 2.7.1.45). Catalysed by 2-dehydro-3-deoxygluconokinase: KQ246_20315.
(S)-Malate <=> Pyruvate + CO2. (S)-Malate + NADP+ <=> Pyruvate + CO2 + NADPH + H+ (R00216, EC 1.1.1.40). Catalysed by malate dehydrogenase (oxaloacetate-decarboxylating)(NADP+): KQ246_16620.
D-Ribose 5-phosphate <=> 5-Phospho-alpha-D-ribose 1-diphosphate. ATP + D-Ribose 5-phosphate <=> AMP + 5-Phospho-alpha-D-ribose 1-diphosphate (R01049, EC 2.7.6.1). Catalysed by ribose-phosphate pyrophosphokinase: KQ246_07880.
Pyruvate => Acetyl-CoA. Pyruvate + CoA + NAD+ <=> Acetyl-CoA + CO2 + NADH + H+ (R00209, EC 1.2.1.104). Catalysed by dihydrolipoyl dehydrogenase: lpdA.
2-Oxoglutarate => Succinyl-CoA. 2-Oxoglutarate + CoA + NAD+ <=> Succinyl-CoA + CO2 + NADH + H+ (R08549, EC 1.2.1.105). Catalysed by 2-oxoglutarate dehydrogenase E1 component: KQ246_06005; dihydrolipoyl dehydrogenase: lpdA.
alpha-D-Glucose 6-phosphate <=> beta-D-Fructose 6-phosphate (R02740, EC 5.3.1.9). Catalysed by glucose-6-phosphate isomerase: pgi.
L-Serine => Ammonia + Pyruvate. L-Serine <=> Pyruvate + Ammonia (R00220, EC 4.3.1.17, 4.3.1.19). Catalysed by L-serine dehydratase: KQ246_07685; threonine dehydratase: ilvA (KQ246_16000).
Formaldehyde => Formate. S-Formylglutathione + H2O <=> Formate + Glutathione (R00527, EC 3.1.2.12). Catalysed by S-formylglutathione hydrolase: fghA (KQ246_06285).
Formaldehyde => Formate. S-(Hydroxymethyl)glutathione + NAD+ <=> S-Formylglutathione + NADH + H+ (R06983, EC 1.1.1.284). Catalysed by S-(hydroxymethyl)glutathione dehydrogenase / alcohol dehydrogenase: KQ246_06280.

Modules complete in this genome
Serine biosynthesis, glycerate-3P => serine (M00020)
Cysteine biosynthesis, serine => cysteine (M00021)
Citrate cycle, first carbon oxidation, oxaloacetate => 2-oxoglutarate (M00010)
Glyoxylate cycle (M00012)
Pentose phosphate pathway (Pentose phosphate cycle) (M00004)
PRPP biosynthesis, ribose-5P => PRPP (M00005)
Pentose phosphate pathway, oxidative phase, glucose-6P => ribulose-5P (M00006)
Pentose phosphate pathway, non-oxidative phase, fructose-6P => ribose-5P (M00007)
Entner-Doudoroff pathway, glucose-6P => glyceraldehyde-3P + pyruvate (M00008)
Glycine cleavage system (M00621)
Phosphate acetyltransferase-acetate kinase pathway, acetyl-CoA => acetate (M00579)
CAM (Crassulacean acid metabolism), dark (M00168)
